Cardiolipin Biosynthesis CL(18:1(9Z)/16:1(9Z)/20:4(5Z,8Z,11Z,14Z)/18:2(9Z,12Z)) (SMP0214349, PW216042)

Organism: Homo sapiens
Category: Metabolite Pathway / Metabolic

Description:
Cardiolipin (CL) is an important component of the inner mitochondrial membrane where it constitutes about 20% of the total lipid composition. It is essential for the optimal function of numerous enzymes that are involved in mitochondrial energy metabolism (Wikipedia). Cardiolipin biosynthesis occurs mainly in the mitochondria, but there also exists an alternative synthesis route for CDP-diacylglycerol that takes place in the endoplasmic reticulum. This second route may supplement this pathway. All membrane-localized enzymes are coloured dark green in the image. First, dihydroxyacetone phosphate (or glycerone phosphate) from glycolysis is used by the cytosolic enzyme glycerol-3-phosphate dehydrogenase [NAD(+)] to synthesize sn-glycerol 3-phosphate. Second, the mitochondrial outer membrane enzyme glycerol-3-phosphate acyltransferase esterifies an acyl-group to the sn-1 position of sn-glycerol 3-phosphate to form 1-acyl-sn-glycerol 3-phosphate (lysophosphatidic acid or LPA). Third, the enzyme 1-acyl-sn-glycerol-3-phosphate acyltransferase converts LPA into phosphatidic acid (PA or 1,2-diacyl-sn-glycerol 3-phosphate) by esterifying an acyl-group to the sn-2 position of the glycerol backbone. PA is then transferred to the inner mitochondrial membrane to continue cardiolipin synthesis. Fourth, magnesium-dependent phosphatidate cytidylyltransferase catalyzes the conversion of PA into CDP-diacylglycerol. Fifth, CDP-diacylglycerol--glycerol-3-phosphate 3-phosphatidyltransferase synthesizes phosphatidylglycerophosphate (PGP). Sixth, phosphatidylglycerophosphatase and protein-tyrosine phosphatase dephosphorylates PGP to form phosphatidylglycerol (PG). Last, cardiolipin synthase catalyzes the synthesis of cardiolipin by transferring a phosphatidyl group from a second CDP-diacylglycerol to PG. It requires a divalent metal cation cofactor.

Proteins:
Glycerol-3-phosphate dehydrogenase [NAD(+)], cytoplasmic (GPD1, P21695); 1-Acyl-sn-glycerol-3-phosphate acyltransferase epsilon (AGPAT5, Q9NUQ2); Phosphatidate cytidylyltransferase 2 (CDS2, O95674); CDP-diacylglycerol--glycerol-3-phosphate 3-phosphatidyltransferase, mitochondrial (PGS1, Q32NB8); Phosphatidylglycerophosphatase and protein-tyrosine phosphatase 1 (PTPMT1, Q8WUK0); Cardiolipin synthase (CRLS1, Q9UJA2); Glycerol-3-phosphate acyltransferase

Genes in the diagram:
GPAM

Metabolites:
CDP-DG(18:1(9Z)/16:1(9Z)); CDP-DG(20:4(5Z,8Z,11Z,14Z)/18:2(9Z,12Z)); Coenzyme A; Cytidine monophosphate; Cytidine triphosphate; Dihydroxyacetone phosphate; Glycerol 3-phosphate; Hydrogen Ion; LysoPA(18:1(9Z)/0:0); NAD; NADH; Oleoyl-CoA; PA(18:1(9Z)/16:1(9Z)); Palmitoleyl-CoA; PG(16:0/16:0); PGP(18:1(9Z)/16:1(9Z)); Phosphate; Pyrophosphate; Water

Reactions among these elements:
1. Dihydroxyacetone phosphate + NADH => Glycerol 3-phosphate + NAD; catalyst: Glycerol-3-phosphate dehydrogenase [NAD(+)], cytoplasmic (GPD1)
2. Oleoyl-CoA + Glycerol 3-phosphate => Coenzyme A + LysoPA(18:1(9Z)/0:0); catalyst: Glycerol-3-phosphate acyltransferase (GPAM), glycerol-3-phosphate acyltransferase
3. LysoPA(18:1(9Z)/0:0) + Palmitoleyl-CoA => PA(18:1(9Z)/16:1(9Z)) + Coenzyme A; catalyst: 1-Acyl-sn-glycerol-3-phosphate acyltransferase epsilon (AGPAT5)
4. Cytidine triphosphate + PA(18:1(9Z)/16:1(9Z)) => Pyrophosphate + CDP-DG(18:1(9Z)/16:1(9Z)); catalyst: Phosphatidate cytidylyltransferase 2 (CDS2)
5. CDP-DG(18:1(9Z)/16:1(9Z)) + Glycerol 3-phosphate => PGP(18:1(9Z)/16:1(9Z)) + Cytidine monophosphate; catalyst: CDP-diacylglycerol--glycerol-3-phosphate 3-phosphatidyltransferase, mitochondrial (PGS1)

References:
PMID 16678169, PMID 21173190, PMID 22409430, PMID 18238778, PMID 24549054, PMID 7772607, PMID 14702039, PMID 17974005